One subsystem of SRR9274671.asm1 (Gibbons-Lab/2021_microbiome_course_data), a genome-scale metabolic model of an organism or community that the file does not name: 40 reactions and 24 genes.
The model file names no subsystems; reactions are grouped by the subsystem or pathway that their identifiers have in BiGG, VMH, KEGG or MetaCyc, so a group may be only a fragment of its pathway.

1. 2-Acetolactate methylmutase
   (S)-2-Acetolactate -> 2-Oxo-3-hydroxyisovalerate  (cytosol)
   Genes: k141_32_93

2. (R)-2,3-Dihydroxy-3-methylbutanoate:NADP+ oxidoreductase
   (R)-2,3-Dihydroxy-3-methylbutanoate + NADP+ <-> 2-Oxo-3-hydroxyisovalerate + H+ + NADPH  (cytosol)
   Genes: k141_32_93

3. 2 methylbutanal dehydrogenase acid forming
   2 methylbutyraldehyde + H2O + NAD+ <-> 2 methyl butanoic acid + 2 H+ + NADH  (cytosol)

4. Acetolactate synthase, EC 2.2.1.6
   (S)-2-Acetolactate + Thiamine diphosphate <-> Hydroxy ethyl Thiamin diphosphate + Pyruvate  (cytosol)
   Genes: k141_40_64

5. O3-Acetyl-L-serine acetate-lyase (adding hydrogen sulfide)
   O-Acetyl-L-serine + Reduced thioredoxin + Thiosulfate -> Acetate + L-Cysteine + Sulfite + Oxidized thioredoxin + H+  (cytosol)
   Genes: k141_27_19

6. Aspartate transaminase
   2-Oxoglutarate + L-Cysteine -> L-Glutamate + Mercaptopyruvate  (cytosol)
   Genes: k141_17_5

7. Aminopeptidase
   Ala L glu L + H2O <-> L-Alanine + L-Glutamate  (cytosol)
   Genes: k141_35_99

8. L-alanine dehydrogenase, EC 1.4.1.1
   L-Alanine + H2O + NAD+ -> H+ + NADH + Ammonium + Pyruvate  (cytosol)
   Genes: k141_58_78

9. Aminopeptidase
   Ala L asp L + H2O <-> L-Alanine + L-Aspartate  (cytosol)
   Genes: k141_35_99

10. Aminopeptidase
   H2O + H+ + Met L ala L C8H16N2O3S <-> L-Alanine + L-Methionine  (cytosol)
   Genes: k141_35_99

11. Aminopeptidase
   Gly asp L + H2O <-> L-Aspartate + Glycine  (cytosol)
   Genes: k141_35_99

12. Argininosuccinate synthase, reversible
   L-Aspartate + ATP + L-Citrulline -> AMP + N(omega)-(L-Arginino)succinate + Diphosphate + H+  (cytosol)
   Genes: k141_44_100

13. Aminopeptidase
   Gly asn L + H2O <-> L-Asparagine + Glycine  (cytosol)
   Genes: k141_35_99

14. Aminopeptidase
   Gly glu L + H2O <-> L-Glutamate + Glycine  (cytosol)
   Genes: k141_35_99

15. Ornithine transacetylase, EC 2.3.1.35
   N2-Acetyl-L-ornithine + L-Glutamate <-> N-Acetyl-L-glutamate + Ornithine  (cytosol)
   Genes: k141_44_105

16. Ornithine carbamoyltransferase
   Carbamoyl phosphate + Ornithine <-> L-Citrulline + H+ + Phosphate  (cytosol)
   Genes: k141_44_102

17. Aminopeptidase
   Gly pro L C7H12N2O3 + H2O -> Glycine + H+ + L-Proline  (cytosol)
   Genes: k141_35_99

18. Aminopeptidase
   H2O + Proline-histidine-glutamine tripeptide -> L-Glutamate + L-Histidine + L-Proline  (cytosol)
   Genes: k141_35_99

19. Aminopeptidase
   H2O + Serine-glutamine-glycine tripeptide -> L-Glutamate + Glycine + L-Serine  (cytosol)
   Genes: k141_35_99

20. Carbamoyl-phosphate synthase (glutamine-hydrolysing)
   2 ATP + L-Glutamine + H2O + Bicarbonate -> 2 ADP + Carbamoyl phosphate + L-Glutamate + 2 H+ + Phosphate  (cytosol)
   Genes: k141_64_34 and k141_64_35

21. Chorismate synthase
   5-O-(1-Carboxyvinyl)-3-phosphoshikimate -> Chorismate + Phosphate  (cytosol)
   Genes: k141_58_57

22. Cystathionine gamma-lyase
   O-Acetyl-L-serine + L-Homocysteine -> Acetate + L-Cystathionine + H+  (cytosol)
   Genes: k141_27_20

23. 3-dehydroquinate synthase
   2-Dehydro-3-deoxy-D-arabino-heptonate 7-phosphate -> 3-Dehydroquinate + Phosphate  (cytosol)
   Genes: k141_58_58

24. Homoserine kinase
   ATP + L-Homoserine -> ADP + O-Phospho-L-homoserine + H+  (cytosol)
   Genes: k141_17_18

25. 3-isopropylmalate dehydrogenase
   3-Carboxy-2-hydroxy-4-methylpentanoate + NAD+ -> (2S)-2-isopropyl-3-oxosuccinate + H+ + NADH  (cytosol)
   Genes: k141_13_57

26. (2S)-2-isopropyl-3-oxosuccinate decarboxylation (spontaneous)
   (2S)-2-isopropyl-3-oxosuccinate + H+ -> 4-Methyl-2-oxopentanoate + CO2  (cytosol)

27. L-Histidinol NAD oxidoreductase
   L-Histidinol + NAD+ -> H+ + L-Histidinal + NADH  (cytosol)
   Genes: k141_35_157

28. L-Histidinal NAD oxidoreductase
   H2O + L-Histidinal + NAD+ -> 2 H+ + L-Histidine + NADH  (cytosol)
   Genes: k141_35_157

29. 5-methyltetrahydropteroyltriglutamate methyltransferase
   S-Adenosyl-L-homocysteine + H+ + 5 Methyltetrahydropteroyltri L glutamate C25H36N8O12 <-> S-Adenosyl-L-methionine + Tetrahydropteroyltri L glutamate C24H34N8O12  (cytosol)
   Genes: k141_28_189

30. Pyridoxal-5-phosphate synthase
   Glyceraldehyde 3-phosphate + L-Glutamine + Alpha-D-Ribose 5-phosphate -> L-Glutamate + 3 H2O + H+ + Phosphate + Pyridoxal 5'-phosphate  (cytosol)
   Genes: k141_44_185 and k141_44_186

31. Pyridoxal-5-phosphate synthase
   Glyceraldehyde 3-phosphate + L-Glutamine + D-Ribulose 5-phosphate -> L-Glutamate + 3 H2O + H+ + Phosphate + Pyridoxal 5'-phosphate  (cytosol)
   Genes: k141_44_186

32. Phosphoribosyl-ATP pyrophosphatase
   H2O + 1-(5-Phosphoribosyl)-ATP -> Diphosphate + 1-(5-Phosphoribosyl)-AMP + H+  (cytosol)
   Genes: k141_28_52

33. 2 oxobutanoyl coa phosphotransacetylation
   2-Methylbutanoyl-CoA + Phosphate -> 2 methylbutanoyl p + CoA  (cytosol)
   Genes: k141_44_13

34. 2 methylbutanoyl p acyl kinase
   2 methylbutanoyl p + ADP -> 2 methyl butanoic acid + ATP  (cytosol)
   Genes: k141_44_14

35. Isovaleryl coa phosphotransacetylation
   Isovaleryl-CoA + Phosphate -> CoA + Isovaleryl phosphate  (cytosol)
   Genes: k141_44_13

36. Isovaleryl p acyl kinase
   ADP + Isovaleryl phosphate -> 3 methylbutanoic acid + ATP  (cytosol)
   Genes: k141_44_14

37. Isobutyryl phosphotransacetylase
   Isobutyryl-CoA + Phosphate -> CoA + Isobutyryl phosphate  (cytosol)
   Genes: k141_44_13

38. Isobutyryl p acyl kinase
   ADP + Isobutyryl phosphate -> 2 methylpropanoic acid + ATP  (cytosol)
   Genes: k141_44_14

39. 2 methylpropanoic acid transport H symport
   2 methylpropanoic acid [cytosol] + H+ [cytosol] <-> 2 methylpropanoic acid [extracellular space] + H+ [extracellular space]

40. Phospho-threonine phosphatase
   H2O + L-Threonine O-3-phosphate <-> Phosphate + L-Threonine  (cytosol)
   Genes: k141_32_141

Subsystem: Amino Acid Metabolism